One subsystem of Path2Models BMID000000142078, a genome-scale metabolic model of Dehalococcoides mccartyi BTF08: 1 reaction and 1 gene.
The model assigns no subsystems; reactions are grouped by the KEGG pathway of their KEGG reaction, so a group may be only a fragment of its pathway. Arrows are two-way because the pipeline did not curate directions.

1. Benzoyl phosphate phosphohydrolase, EC 3.6.1.7
   H2O + Benzoyl phosphate <=> 2 H(+) + benzoate + phosphate  (intracellular)
   Genes: btf_981

Subsystem: Aminobenzoate degradation